Purine metabolism in Lactococcus lactis
Subsystem of 1358.0 (lanl/friendlyNets), a genome-scale metabolic model of Lactococcus lactis. It holds 62 reactions and 44 genes.
The model file names no subsystems; reactions are grouped by the subsystem or pathway that their identifiers have in BiGG, VMH, KEGG or MetaCyc, so a group may be only a fragment of its pathway.

reaction | equation | compartment | EC | gene rule | PMID
rxn01962_c0: XTP pyrophosphohydrolase | XTP + H2O -> XMP + PPi + 2 H+ | cytosol | 3.6.1.-, 3.6.1.19, 3.6.1.66 | WP_003130194.1 | -
rxn00917_c0: Xanthosine-5'-phosphate:L-glutamine amido-ligase (AMP-forming) | H2O + ATP + L-Glutamine + XMP -> PPi + AMP + L-Glutamate + 3 H+ + GMP | cytosol | 6.3.5.2 | WP_058211934.1 or WP_058211934.1 | -
rxn00837_c0: inosine-5'-phosphate:NADP+ oxidoreductase (aminating) | GMP + NADPH + 2 H+ -> NADP + NH3 + IMP | cytosol | 1.6.6.8, 1.7.1.7 | WP_012897747.1 | -
rxn00838_c0: IMP:L-aspartate ligase (GDP-forming) | GTP + L-Aspartate + IMP -> Phosphate + GDP + 2 H+ + Adenylosuccinate | cytosol | 6.3.4.4 | WP_004254838.1 | -
rxn00800_c0: N6-(1,2-dicarboxyethyl)AMP AMP-lyase (fumarate-forming) | Adenylosuccinate <-> Fumarate + AMP | cytosol | 4.3.2.2 | WP_063213774.1 or WP_063213774.1 | -
rxn03136_c0: 1-(5'-Phosphoribosyl)-5-amino-4-(N-succinocarboxamide)-imidazole AMP-lyase | SAICAR <-> H+ + Fumarate + AICAR | cytosol | 4.3.2.2 | WP_063213774.1 | -
rxn03039_c0: 1-(5'-Phosphoribosyl)-5-amino-4-imidazolecarboxamide:pyrophosphate phosphoribosyltransferase | AICAR + PPi + H+ <-> 5-Amino-4-imidazolecarboxyamide + PRPP | cytosol | 2.4.2.7 | WP_162523708.1 | -
rxn00836_c0: IMP:diphosphate phospho-D-ribosyltransferase | PRPP + HYXN -> IMP + PPi + H+ | cytosol | 2.4.2.8 | WP_003130055.1 or WP_010905038.1 | -
rxn00831_c0: Inosine 5'-monophosphate phosphohydrolase | H2O + IMP -> Phosphate + Inosine | cytosol | 3.1.3.5, 3.1.3.99 | WP_129881592.1 | -
rxn01358_c0: inosine:phosphate alpha-D-ribosyltransferase | Phosphate + Inosine <-> Ribose 1-phosphate + HYXN | cytosol | 2.4.2.1, 2.4.2.15 | WP_004255010.1 | -
rxn01985_c0: Deoxyinosine:orthophosphate ribosyltransferase | Deoxyinosine + Phosphate <-> HYXN + deoxyribose-1-phosphate | cytosol | 2.4.2.1, 2.4.2.4 | WP_004255010.1 | -
rxn01859_c0: Deoxyadenosine:orthophosphate ribosyltransferase | Phosphate + Deoxyadenosine <-> Adenine + deoxyribose-1-phosphate | cytosol | 2.4.2.1 | WP_004255010.1 | -
rxn00139_c0: AMP:diphosphate phospho-D-ribosyltransferase | PRPP + Adenine -> PPi + AMP + H+ | cytosol | 2.4.2.7, 2.4.2.8 | WP_162523708.1 | -
rxn01138_c0: Adenosine:phosphate alpha-D-ribosyltransferase | Phosphate + Adenosine <-> Adenine + Ribose 1-phosphate | cytosol | 2.4.2.1 | WP_004255010.1 | -
rxn01548_c0: guanosine:phosphate alpha-D-ribosyltransferase | Phosphate + Guanosine <-> Guanine + Ribose 1-phosphate | cytosol | 2.4.2.1, 2.4.2.15 | WP_004255010.1 | -
rxn00915_c0: GMP:diphosphate 5-phospho-alpha-D-ribosyltransferase | PRPP + Guanine -> PPi + H+ + GMP | cytosol | 2.4.2.22, 2.4.2.7, 2.4.2.8 | WP_003130055.1 or WP_010905038.1 | -
rxn00913_c0: Guanosine 5'-monophosphate phosphohydrolase | H2O + GMP -> Guanosine + Phosphate | cytosol | 3.1.3.5 | WP_129881592.1 | -
rxn00239_c0: ATP:GMP phosphotransferase | ATP + H+ + GMP <-> ADP + GDP | cytosol | 2.7.4.8 | WP_003131468.1 | -
rxn01446_c0: Deoxyguanosine:orthophosphate ribosyltransferase | Phosphate + Deoxyguanosine <-> Guanine + deoxyribose-1-phosphate | cytosol | 2.4.2.1, 2.4.2.4 | WP_004255010.1 | -
rxn01649_c0: Xanthosine:orthophosphate ribosyltransferase | Phosphate + Xanthosine <-> XAN + Ribose 1-phosphate | cytosol | 2.4.2.-, 2.4.2.1 | WP_004255010.1 | -
rxn01544_c0: XMP:pyrophosphate phosphoribosyltransferase | PRPP + XAN -> PPi + H+ + XMP | cytosol | 2.4.2.22, 2.4.2.8 | WP_003132093.1 | -
rxn01961_c0: Xanthosine 5'-phosphate phosphohydrolase | H2O + XMP -> Xanthosine + Phosphate | cytosol | 3.1.3.5 | WP_129881592.1 | -
rxn00834_c0: IMP:NAD+ oxidoreductase | H2O + NAD + IMP <-> NADH + H+ + XMP | cytosol | 1.1.1.205 | WP_003129822.1 | -
rxn00832_c0: IMP 1,2-hydrolase (decyclizing) | H2O + IMP <-> FAICAR | cytosol | 2.1.2.3, 3.5.4.10 | WP_129880923.1 | -
rxn03137_c0: 10-Formyltetrahydrofolate:5'-phosphoribosyl-5-amino-4-imidazolecarboxamide formyltransferase | 10-Formyltetrahydrofolate + AICAR <-> Tetrahydrofolate + FAICAR | cytosol | 2.1.2.3 | WP_129880923.1 | -
rxn03004_c0: 10-Formyltetrahydrofolate:5'-phosphoribosylglycinamide formyltransferase | 10-Formyltetrahydrofolate + GAR <-> H+ + Tetrahydrofolate + N-Formyl-GAR | cytosol | 2.1.2.2 | WP_129880924.1 | -
rxn03084_c0: 5'-Phosphoribosylformylglycinamide:L-glutamine amido-ligase (ADP-forming) | H2O + ATP + L-Glutamine + N-Formyl-GAR -> ADP + Phosphate + L-Glutamate + H+ + 5'-Phosphoribosylformylglycinamidine | cytosol | 6.3.5.3 | WP_129880929.1 and WP_058204711.1 and WP_010906021.1 | -
rxn02937_c0: 2-(Formamido)-N1-(5-phosphoribosyl)acetamidine cyclo-ligase (ADP-forming) | 5'-Phosphoribosylformylglycinamidine + ATP -> AIR + ADP + Phosphate + H+ | cytosol | 6.3.3.1 | WP_200094842.1 | -
rxn05114_c0: 5-amino-1-(5-phospho-D-ribosyl)imidazole:carbon-dioxide ligase (ADP-forming) | ATP + H2CO3 + AIR -> ADP + Phosphate + H+ + 5-phosphoribosyl-5-carboxyaminoimidazole | cytosol | 6.3.4.18 | WP_058211937.1 | -
rxn05115_c0: 5-carboxyamino-1-(5-phospho-D-ribosyl)imidazole carboxymutase | 5-phosphoribosyl-5-carboxyaminoimidazole <-> 5'-Phosphoribosyl-4-carboxy-5-aminoimidazole | cytosol | 5.4.99.18 | WP_023164298.1 | -
rxn03147_c0: 1-(5-Phosphoribosyl)-5-amino-4-carboxyimidazole:L-aspartate ligase (ADP-forming) | 5'-Phosphoribosyl-4-carboxy-5-aminoimidazole + ATP + L-Aspartate -> SAICAR + ADP + Phosphate + H+ | cytosol | 6.3.2.6 | WP_058203034.1 | -
rxn00790_c0: 5-phosphoribosylamine:diphosphate phospho-alpha-D-ribosyltransferase (glutamate-amidating) | H2O + L-Glutamine + PRPP -> 5-Phosphoribosylamine + PPi + L-Glutamate + H+ | cytosol | 2.4.2.14 | WP_129880928.1 | -
rxn02895_c0: 5-Phospho-D-ribosylamine:glycine ligase (ADP-forming) | ATP + Glycine + 5-Phosphoribosylamine -> ADP + Phosphate + H+ + GAR | cytosol | 6.3.4.13 | WP_165379834.1 | -
rxn00242_c0: guanosine-3',5'-bis(diphosphate) 3'-diphosphohydrolase | Guanosine 3',5'-bis(diphosphate) + H2O -> GDP + PPi | cytosol | 3.1.7.2 | WP_003132277.1 | -
rxn00514_c0: Inosine 5'-triphosphate pyrophosphohydrolase | ITP + H2O -> PPi + 2 H+ + IMP | cytosol | 3.6.1.-, 3.6.1.19, 3.6.1.8 | WP_003130194.1 | -
rxn00097_c0: ATP:AMP phosphotransferase | ATP + AMP + H+ <-> 2 ADP | cytosol | 2.7.4.3 | WP_010906298.1 | -
rxn05234_c0: 2'-Deoxyguanosine 5'-triphosphate:oxydized-thioredoxin 2'-oxidoreductase | GTP + trdrd -> H2O + dGTP + trdox | cytosol | 1.17.4.2 | WP_010905257.1 | -
rxn01354_c0: dGTP:pyruvate 2-O-phosphotransferase | dGTP + Pyruvate <-> dGDP + Phosphoenolpyruvate + H+ | cytosol | 2.7.1.40 | WP_003131076.1 | -
rxn00840_c0: dATP:pyruvate 2-O-phosphotransferase | Pyruvate + dATP <-> Phosphoenolpyruvate + H+ + dADP | cytosol | 2.7.1.40 | WP_003131076.1 | -
rxn01127_c0: ATP:dAMP phosphotransferase | ATP + H+ + dAMP <-> ADP + dADP | cytosol | 2.7.4.11, 2.7.4.3 | WP_010906298.1 | -
rxn01509_c0: ATP:(d)GMP phosphotransferase | ATP + H+ + dGMP <-> ADP + dGDP | cytosol | 2.7.4.12, 2.7.4.8 | WP_003131468.1 | -
rxn00132_c0: Adenosine 5'-monophosphate phosphohydrolase | H2O + AMP -> Adenosine + Phosphate | cytosol | 3.1.3.5 | WP_129881592.1 | -
rxn01137_c0: Adenosine aminohydrolase | H2O + H+ + Adenosine -> NH3 + Inosine | cytosol | 3.5.4.4 | WP_129881369.1 | -
rxn00775_c0: ADPribose ribophosphohydrolase | ADPribose + H2O -> AMP + 2 H+ + ribose-5-phosphate | cytosol | 3.6.1.-, 3.6.1.13, 3.6.1.21 | WP_033899834.1 | -
rxn05231_c0: 2'-Deoxyadenosine 5'-diphosphate:oxidized-thioredoxin 2'-oxidoreductase | ADP + trdrd -> H2O + dADP + trdox | cytosol | 1.17.4.1 | WP_012897610.1 and WP_003130968.1 and WP_129881572.1 | -
rxn00304_c0: GTP:pyruvate 2-O-phosphotransferase | Pyruvate + GTP -> GDP + Phosphoenolpyruvate + H+ | cytosol | 2.7.1.40 | WP_003131076.1 | -
rxn00303_c0: ATP:GTP 3'-diphosphotransferase | ATP + GTP -> Guanosine 5'-triphosphate,3'-diphosphate + AMP + 2 H+ | cytosol | 2.7.6.5 | WP_129881539.1 or WP_025016557.1 or WP_003132277.1 | -
rxn00065_c0: ATP diphosphate-lyase (cyclizing; 3',5'-cyclic-AMP-forming) | ATP -> cAMP + PPi + H+ | cytosol | 4.6.1.1 | WP_010905301.1 | -
rxn02521_c0: 2',3'-Cyclic AMP 3'-nucleotidohydrolase | 2',3'-Cyclic AMP + H2O -> 3'-AMP + H+ | cytosol | 3.1.4.16 | WP_129881592.1 or WP_129881373.1 | -
rxn03483_c0: 2',3'-Cyclic GMP 3'-nucleotidohydrolase | 2',3'-Cyclic GMP + H2O -> Gp + H+ | cytosol | 3.1.4.16 | WP_129881592.1 or WP_129881373.1 | -
rxn00241_c0: GTP phosphohydrolase (vesicle-releasing) | H2O + GTP -> Phosphate + GDP + H+ | cytosol | 3.6.1.15, 3.6.1.5, 3.6.5.1 | WP_129881098.1 | -
rxn05233_c0: 2'-Deoxyguanosine 5'-diphosphate:oxidized-thioredoxin 2'-oxidoreductase | GDP + trdrd -> H2O + dGDP + trdox | cytosol | 1.17.4.1 | (WP_012897610.1 and WP_003130968.1 and WP_129881572.1) or WP_003129442.1 | -
rxn00114_c0: ATP:carbamate phosphotransferase | ATP + CO2 + NH3 <-> ADP + 2 H+ + Carbamoylphosphate | cytosol | 2.7.2.2 | WP_129881158.1 or WP_012898533.1 or WP_129881031.1 | -
rxn02518_c0: 2'-Deoxyinosine-5'-triphosphate pyrophosphohydrolase | dITP + H2O -> dIMP + PPi + 2 H+ | cytosol | 3.6.1.-, 3.6.1.19 | WP_003130194.1 | -
rxn05232_c0: 2'-Deoxyadenosine 5'-triphosphate:oxydized-thioredoxin 2'-oxidoreductase | ATP + trdrd -> H2O + dATP + trdox | cytosol | 1.17.4.2 | WP_010905257.1 | -
rxn04457_c0: rxn04457 | 5-Hydroxy-2-oxo-4-ureido-2,5-dihydro-1H-imidazole-5-carboxylate -> (R)-Allantoin + CO2 | cytosol | - | - | -
rxn00237_c0: ATP:GDP phosphotransferase | ATP + GDP -> ADP + GTP | cytosol | 2.7.4.6 | - | -
rxn01445_c0: 2'-Deoxyguanosine 5'-monophosphate phosphohydrolase | dGMP + H2O -> Deoxyguanosine + Phosphate | cytosol | 3.1.3.5 | WP_129881592.1 | -
rxn01444_c0: ATP:deoxyguanosine 5'-phosphotransferase | ATP + Deoxyguanosine -> ADP + H+ + dGMP | cytosol | 2.7.1.113 | (WP_003132114.1 or WP_029344874.1) and (WP_003132114.1 or WP_029344874.1) | -
rxn01508_c0: ATP:deoxyadenosine 5'-phosphotransferase | Deoxyadenosine + ATP -> dAMP + ADP + H+ | cytosol | 2.7.1.76 | (WP_003132114.1 or WP_029344874.1) and (WP_003132114.1 or WP_029344874.1) | -
rxn01507_c0: 2'-Deoxyadenosine 5'-monophosphate phosphohydrolase | H2O + dAMP -> Phosphate + Deoxyadenosine | cytosol | 3.1.3.5 | WP_129881592.1 | -
rxn01858_c0: Deoxyadenosine aminohydrolase | H2O + H+ + Deoxyadenosine -> NH3 + Deoxyinosine | cytosol | 3.5.4.4 | WP_129881369.1 | -